Biotin metabolism in Gordonibacter sp. An232A
Subsystem of 1965593.0 (lanl/friendlyNets), a genome-scale metabolic model of Gordonibacter sp. An232A. It holds 6 reactions and 2 genes.
The model file names no subsystems; reactions are grouped by the subsystem or pathway that their identifiers have in BiGG, VMH, KEGG or MetaCyc, so a group may be only a fragment of its pathway.

reaction | equation | compartment | EC | gene rule | PMID
rxn00792_c0: Biotin:CoA ligase (AMP-forming) | BIOT + ATP => PPi + Biotinyl-5-AMP | cytosol | 6.2.1.11, 6.3.4.10, 6.3.4.11 | WP_114600118.1 or WP_114601283.1 | -
rxn06864_c0: Biotinyl-5'-AMP:apo-[carboxylase] ligase (AMP-forming) | Biotinyl-5-AMP + Apo-[carboxylase] <=> AMP + H+ + Holo-[carboxylase] | cytosol | 6.3.4.10, 6.3.4.11, 6.3.4.15 | WP_114600118.1 or WP_114601283.1 | -
rxn16573_c0: pimelyl-[acyl-carrier protein] methyl ester hydrolase | O-[S-(6-methoxycarbonylhexanoyl)pantetheine-4'-phosphoryl]-L-serine(1-) residue + H2O => 7-Hydroxy-7-oxoheptanoyl-[acyl-carrier protein] + Methanol | cytosol | 3.1.1.85 | - | -
rxn21864_c0: RXN-11484 | L-Alanine + H+ + 7-Hydroxy-7-oxoheptanoyl-[acyl-carrier protein] => CO2 + 8-Amino-7-oxononanoate + ACP | cytosol | 2.3.1.47 | - | -
rxn02312_c0: S-Adenosyl-L-methionine:8-amino-7-oxononanoate aminotransferase | 8-Amino-7-oxononanoate + S-Adenosyl-L-methionine => 7-8-Diaminononanoate + S-Adenosyl-4-methylthio-2-oxobutanoate | cytosol | 2.6.1.62 | - | -
rxn02277_c0: 7,8-Diaminononanoate:carbon-dioxide cyclo-ligase | ATP + CO2 + 7-8-Diaminononanoate => ADP + Phosphate + 3 H+ + Dethiobiotin | cytosol | 6.3.3.3 | - | -

Genes: WP_114600118.1, WP_114601283.1